Pantothenate and CoA Biosynthesis in Pseudomonas putida KT2440
Subsystem of MD1_refined (SystemsBioinformatics/pub-data), a genome-scale metabolic model of Pseudomonas putida KT2440. It holds 12 reactions and 14 genes.

- H+ + 2 Pyruvate => (S)-2-Acetolactate + CO2 in the cytosol. Acetolactate synthase (EC 2.2.1.6), encoded by PP_4679 and PP_4680.
- (R)-2,3-Dihydroxy-3-methylbutanoate => 3-Methyl-2-oxobutanoate + H2O in the cytosol. Dihydroxy-acid dehydratase (2,3-dihydroxy-3-methylbutanoate) (EC 4.2.1.9), encoded by PP_5128.
- 3-Methyl-2-oxobutanoate + H2O + 5,10-Methylenetetrahydrofolate => 2-Dehydropantoate + 5,6,7,8-Tetrahydrofolate in the cytosol. 3-methyl-2-oxobutanoate hydroxymethyltransferase (EC 2.1.2.11), encoded by PP_4699.
- 2-Dehydropantoate + H+ + NADPH => NADP+ + (R)-Pantoate in the cytosol. 2-dehydropantoate 2-reductase (EC 1.1.1.169), encoded by PP_2325 or PP_2998 or PP_1351.
- Beta-Alanine + ATP + (R)-Pantoate => AMP + H+ + (R)-Pantothenate + Diphosphate in the cytosol. Pantothenate synthase (EC 6.3.2.1), encoded by PP_4700.
- ATP + (R)-Pantothenate => D-4'-Phosphopantothenate + ADP + H+ in the cytosol. Pantothenate kinase (EC 2.7.1.33), encoded by PP_0438.
- D-4'-Phosphopantothenate + CTP + L-Cysteine => N-((R)-4-Phosphopantothenoyl)-L-cysteine + CDP + H+ + Phosphate in the cytosol. Phosphopantothenate-cysteine ligase (EC 6.3.2.5), encoded by PP_5285.
- N-((R)-4-Phosphopantothenoyl)-L-cysteine + H+ => CO2 + Pantetheine 4'-phosphate in the cytosol. Phosphopantothenoylcysteine decarboxylase (EC 4.1.1.36), encoded by PP_5285.
- ATP + H+ + Pantetheine 4'-phosphate <=> Dephospho-CoA + Diphosphate in the cytosol. Pantetheine-phosphate adenylyltransferase (EC 2.7.7.3), encoded by PP_5123.
- ATP + Dephospho-CoA => ADP + CoA + H+ in the cytosol. Dephospho-CoA kinase (EC 2.7.1.24), encoded by PP_0631.
- 5,6-dihydrouracil + NADP+ <=> H+ + NADPH + Uracil in the cytosol. Dihydrouracil dehydrogenase (NADP) (EC 1.3.1.2), encoded by PP_4038.
- N-Carbamoyl-beta-alanine + H2O + 2 H+ => Beta-Alanine + CO2 + Ammonium in the cytosol. B-ureidopropionase (EC 3.5.1.6), encoded by PP_0614.